One carbon pool by folate in an organism or community that the file does not name
Subsystem of bin21.fa_assembly.RAST.mdl (vicru93/Community-scale-metabolic-modelling-in-AD), a genome-scale metabolic model of an organism or community that the file does not name. It holds 10 reactions and 13 genes.
The model file names no subsystems; reactions are grouped by the subsystem or pathway that their identifiers have in BiGG, VMH, KEGG or MetaCyc, so a group may be only a fragment of its pathway.

reaction | equation | compartment | EC | gene rule | PMID
5-methyltetrahydrofolate:NADP+ oxidoreductase | NADP + 5-Methyltetrahydrofolate <=> NADPH + H+ + 5-10-Methylenetetrahydrofolate | cytosol | 1.5.1.20 | bin21.fa_assembly.RAST.CDS.985 and bin21.fa_assembly.RAST.CDS.985_mRNA | -
5,10-methylenetetrahydrofolate:NADP+ oxidoreductase | NADP + 5-10-Methylenetetrahydrofolate <=> NADPH + 5-10-Methenyltetrahydrofolate | cytosol | 1.5.1.5 | bin21.fa_assembly.RAST.CDS.1225 | -
5,10-Methenyltetrahydrofolate 5-hydrolase(decyclizing) | H2O + 5-10-Methenyltetrahydrofolate <=> H+ + 10-Formyltetrahydrofolate | cytosol | 3.5.4.9 | bin21.fa_assembly.RAST.CDS.1225 | -
5-Formiminotetrahydrofolate ammonia-lyase (cyclizing) | NH3 + 5-10-Methenyltetrahydrofolate => 2 H+ + 5-Formiminotetrahydrofolate | cytosol | 4.3.1.4 | bin21.fa_assembly.RAST.CDS.706_mRNA and bin21.fa_assembly.RAST.CDS.706 | -
rxn03005 | 2 H+ + Tetrahydrofolate + N-Formyl-GAR <=> H2O + 5-10-Methenyltetrahydrofolate + GAR | cytosol | 2.1.2.2 | bin21.fa_assembly.RAST.CDS.618_mRNA and bin21.fa_assembly.RAST.CDS.618 | -
S-Aminomethyldihydrolipoylprotein:(6S)-tetrahydrofolate aminomethyltransferase (ammonia-forming) | H2O + 5-10-Methenyltetrahydrofolate <=> H+ + 5-Formyltetrahydrofolate | cytosol | 2.1.2.10 | bin21.fa_assembly.RAST.CDS.147 and bin21.fa_assembly.RAST.CDS.147_mRNA | -
5-methyltetrahydrofolate:NAD+ oxidoreductase | NAD + 5-Methyltetrahydrofolate <=> NADH + H+ + 5-10-Methylenetetrahydrofolate | cytosol | 1.5.1.20 | bin21.fa_assembly.RAST.CDS.985 and bin21.fa_assembly.RAST.CDS.985_mRNA | -
Formate:tetrahydrofolate ligase (ADP-forming) | ATP + Formate + Tetrahydrofolate => ADP + Phosphate + 10-Formyltetrahydrofolate | cytosol | 6.3.4.3 | bin21.fa_assembly.RAST.CDS.1215_mRNA and bin21.fa_assembly.RAST.CDS.1215 | -
5,6,7,8-Tetrahydrofolate:NADP+ oxidoreductase | NADP + Tetrahydrofolate <=> NADPH + H+ + Dihydrofolate | cytosol | 1.5.1.3 | bin21.fa_assembly.RAST.CDS.185 and bin21.fa_assembly.RAST.CDS.185_mRNA | -
Dihydrofolate:NADP+ oxidoreductase | NADP + Dihydrofolate <=> NADPH + H+ + Folate | cytosol | 1.5.1.3 | bin21.fa_assembly.RAST.CDS.185 and bin21.fa_assembly.RAST.CDS.185_mRNA | -

Genes: bin21.fa_assembly.RAST.CDS.985, bin21.fa_assembly.RAST.CDS.985_mRNA, bin21.fa_assembly.RAST.CDS.1225, bin21.fa_assembly.RAST.CDS.706_mRNA, bin21.fa_assembly.RAST.CDS.706, bin21.fa_assembly.RAST.CDS.1215_mRNA, bin21.fa_assembly.RAST.CDS.1215, bin21.fa_assembly.RAST.CDS.618_mRNA, bin21.fa_assembly.RAST.CDS.618, bin21.fa_assembly.RAST.CDS.147, bin21.fa_assembly.RAST.CDS.147_mRNA, bin21.fa_assembly.RAST.CDS.185, bin21.fa_assembly.RAST.CDS.185_mRNA